One subsystem of Gut microbiome atlas model msp_0030, a genome-scale metabolic model of Klebsiella pneumoniae (metagenomic species pangenome msp_0030): 5 reactions.
The model file names no subsystems; reactions are grouped by the subsystem or pathway that their identifiers have in BiGG, VMH, KEGG or MetaCyc, so a group may be only a fragment of its pathway.

- H2O + Chloroacetic acid ⇌ H+ + Cl- + Glycolate in the cytosol. Chloroacetic acid halidohydrolase (EC 3.8.1.2, 3.8.1.3), no gene assigned.
- H2O + 1,3,4,6-Tetrachloro-1,4-cyclohexadiene ⇌ H+ + Cl- + 2,4,5-Trichloro-2,5-cyclohexadiene-1-ol in the cytosol. 1,3,4,6-Tetrachloro-1,4-cyclohexadiene chlorohydrolase (EC 3.8.1.5), no gene assigned.
- H2O + 2,4,5-Trichloro-2,5-cyclohexadiene-1-ol ⇌ H+ + Cl- + 2,5-Dichloro-2,5-cyclohexadiene-1,4-diol in the cytosol. rxn03671 (EC 3.8.1.5), no gene assigned.
- H2O + beta-BHC ⇌ H+ + Cl- + beta-2,3,4,5,6-Pentachlorocyclohexanol in the cytosol. beta-hexachlorocyclohexane halidohydrolase (EC 3.8.1.5), no gene assigned.
- H2O + beta-2,3,4,5,6-Pentachlorocyclohexanol ⇌ H+ + Cl- + beta-2,3,5,6-Tetrachloro-1,4-cyclohexanediol in the cytosol. beta-2,3,4,5,6-Pentachlorocyclohexanol halidohydrolase (EC 3.8.1.5), no gene assigned.

Subsystem: Chlorocyclohexane and chlorobenzene degradation